One subsystem of EMBL GEMs Arthrobacter crystallopoietes BAB 32, a genome-scale metabolic model of Arthrobacter crystallopoietes BAB 32: 6 reactions and 4 genes.
The model file names no subsystems; reactions are grouped by the subsystem or pathway that their identifiers have in BiGG, VMH, KEGG or MetaCyc, so a group may be only a fragment of its pathway.

1. Aldehyde dehydrogenase  formaldehyde  NAD, EC 1.2.1.46
   Formaldehyde + H2O + NAD+ -> Formate + 2 H+ + NADH  (cytosol)
   Genes: WP_005266132.1 or WP_005271718.1

2. BMNMSHS
   Mycothiol (reduced) + Bimane -> 2 H+ + Bimane conjugated mycothiol (mtb)  (cytosol)

3. Cys-1D-myo-inositol 2-deoxy-D-glucopyranoside synthase
   ATP + L-Cysteine + 1D-myo-inositol 2-deoxy-D-glucopyranoside -> AMP + 2 H+ + Diphosphate + Cys-1D-myo-inositol 2-deoxy-D-glucopyranoside  (cytosol)
   Genes: WP_005268701.1

4. Formyl coa hydrolase, EC 3.1.2.10
   Formyl-CoA + H2O -> CoA + Formate + H+  (cytosol)

5. MYCTR
   NADP+ + 2 Mycothiol (reduced) <-> H+ + NADPH + Mycothiol (oxidized - dimer)  (cytosol)
   Genes: WP_005268101.1

6. MYCTR2
   Oxidized glutathione + 2 Mycothiol (reduced) <-> 2 Reduced glutathione + Mycothiol (oxidized - dimer)  (cytosol)
   Genes: WP_005268101.1

Genes: WP_005266132.1, WP_005271718.1, WP_005268701.1, WP_005268101.1

Subsystem: Redox Metabolism